bin85.mdl (vicru93/Community-scale-metabolic-modelling-in-AD): Purine metabolism
Organism: an organism or community that the file does not name
56 reactions and 56 genes.
The model file names no subsystems; reactions are grouped by the subsystem or pathway that their identifiers have in BiGG, VMH, KEGG or MetaCyc, so a group may be only a fragment of its pathway.

reaction | equation | compartment | EC | gene rule | PMID
XTP pyrophosphohydrolase | H2O + XTP → PPi + 2 H+ + XMP | cytosol | 3.6.1.-, 3.6.1.66, 3.6.1.19 | bin85.fa_assembly.RAST.CDS.211 | -
Xanthosine-5'-phosphate:L-glutamine amido-ligase (AMP-forming) | H2O + ATP + L-Glutamine + XMP → PPi + AMP + L-Glutamate + 3 H+ + GMP | cytosol | 6.3.5.2 | bin85.fa_assembly.RAST.CDS.1584 or bin85.fa_assembly.RAST.CDS.1584 | -
Guanosine 5'-monophosphate phosphohydrolase | H2O + GMP → Phosphate + Guanosine | cytosol | 3.1.3.5 | (bin85.fa_assembly.RAST.CDS.1083_mRNA and bin85.fa_assembly.RAST.CDS.1083 and bin85.fa_assembly.RAST.CDS.1084 and bin85.fa_assembly.RAST.CDS.1084_mRNA and bin85.fa_assembly.RAST.CDS.1708 and bin85.fa_assembly.RAST.CDS.1707) or (bin85.fa_assembly.RAST.CDS.1402_mRNA and bin85.fa_assembly.RAST.CDS.1402) | -
guanosine:phosphate alpha-D-ribosyltransferase | Phosphate + Guanosine ⇌ Guanine + Ribose 1-phosphate | cytosol | 2.4.2.15, 2.4.2.1 | bin85.fa_assembly.RAST.CDS.1789 and bin85.fa_assembly.RAST.CDS.1789_mRNA and bin85.fa_assembly.RAST.CDS.2108 and bin85.fa_assembly.RAST.CDS.2108_mRNA | -
GMP:diphosphate 5-phospho-alpha-D-ribosyltransferase | PRPP + Guanine → PPi + H+ + GMP | cytosol | 2.4.2.8, 2.4.2.22, 2.4.2.7 | bin85.fa_assembly.RAST.CDS.825 and bin85.fa_assembly.RAST.CDS.825_mRNA | -
ATP:GMP phosphotransferase | ATP + H+ + GMP ⇌ ADP + GDP | cytosol | 2.7.4.8 | bin85.fa_assembly.RAST.CDS.1315 and bin85.fa_assembly.RAST.CDS.1315_mRNA | -
Deoxyguanosine:orthophosphate ribosyltransferase | Phosphate + Deoxyguanosine ⇌ Guanine + deoxyribose-1-phosphate | cytosol | 2.4.2.1, 2.4.2.4 | bin85.fa_assembly.RAST.CDS.1789 and bin85.fa_assembly.RAST.CDS.1789_mRNA and bin85.fa_assembly.RAST.CDS.2108 and bin85.fa_assembly.RAST.CDS.2108_mRNA | -
Deoxyadenosine:orthophosphate ribosyltransferase | Phosphate + Deoxyadenosine ⇌ Adenine + deoxyribose-1-phosphate | cytosol | 2.4.2.1 | bin85.fa_assembly.RAST.CDS.1789 and bin85.fa_assembly.RAST.CDS.1789_mRNA and bin85.fa_assembly.RAST.CDS.2108 and bin85.fa_assembly.RAST.CDS.2108_mRNA | -
Adenosine:phosphate alpha-D-ribosyltransferase | Phosphate + Adenosine ⇌ Adenine + Ribose 1-phosphate | cytosol | 2.4.2.1 | bin85.fa_assembly.RAST.CDS.1789 and bin85.fa_assembly.RAST.CDS.1789_mRNA and bin85.fa_assembly.RAST.CDS.2108 and bin85.fa_assembly.RAST.CDS.2108_mRNA | -
inosine:phosphate alpha-D-ribosyltransferase | Phosphate + Inosine ⇌ HYXN + Ribose 1-phosphate | cytosol | 2.4.2.15, 2.4.2.1 | bin85.fa_assembly.RAST.CDS.1789 and bin85.fa_assembly.RAST.CDS.1789_mRNA and bin85.fa_assembly.RAST.CDS.2108 and bin85.fa_assembly.RAST.CDS.2108_mRNA | -
IMP:diphosphate phospho-D-ribosyltransferase | PRPP + HYXN → PPi + H+ + IMP | cytosol | 2.4.2.8 | bin85.fa_assembly.RAST.CDS.825 and bin85.fa_assembly.RAST.CDS.825_mRNA | -
IMP:L-aspartate ligase (GDP-forming) | GTP + L-Aspartate + IMP → Phosphate + GDP + 2 H+ + Adenylosuccinate | cytosol | 6.3.4.4 | bin85.fa_assembly.RAST.CDS.796_mRNA and bin85.fa_assembly.RAST.CDS.796 | -
N6-(1,2-dicarboxyethyl)AMP AMP-lyase (fumarate-forming) | Adenylosuccinate ⇌ AMP + Fumarate | cytosol | 4.3.2.2 | bin85.fa_assembly.RAST.CDS.1993 or bin85.fa_assembly.RAST.CDS.1993 | -
1-(5'-Phosphoribosyl)-5-amino-4-(N-succinocarboxamide)-imidazole AMP-lyase | SAICAR ⇌ H+ + Fumarate + AICAR | cytosol | 4.3.2.2 | bin85.fa_assembly.RAST.CDS.1993 | -
10-Formyltetrahydrofolate:5'-phosphoribosyl-5-amino-4-imidazolecarboxamide formyltransferase | 10-Formyltetrahydrofolate + AICAR ⇌ Tetrahydrofolate + FAICAR | cytosol | 2.1.2.3 | bin85.fa_assembly.RAST.CDS.53 | -
10-Formyltetrahydrofolate:5'-phosphoribosylglycinamide formyltransferase | 10-Formyltetrahydrofolate + GAR ⇌ H+ + Tetrahydrofolate + N-Formyl-GAR | cytosol | 2.1.2.2 | bin85.fa_assembly.RAST.CDS.2_mRNA and bin85.fa_assembly.RAST.CDS.2 | -
5'-Phosphoribosylformylglycinamide:L-glutamine amido-ligase (ADP-forming) | H2O + ATP + L-Glutamine + N-Formyl-GAR → ADP + Phosphate + L-Glutamate + H+ + 5'-Phosphoribosylformylglycinamidine | cytosol | 6.3.5.3 | bin85.fa_assembly.RAST.CDS.357 | -
2-(Formamido)-N1-(5-phosphoribosyl)acetamidine cyclo-ligase (ADP-forming) | ATP + 5'-Phosphoribosylformylglycinamidine → ADP + Phosphate + H+ + AIR | cytosol | 6.3.3.1 | bin85.fa_assembly.RAST.CDS.1768_mRNA and bin85.fa_assembly.RAST.CDS.1768 | -
IMP 1,2-hydrolase (decyclizing) | H2O + IMP ⇌ FAICAR | cytosol | 3.5.4.10, 2.1.2.3 | bin85.fa_assembly.RAST.CDS.53 | -
Inosine 5'-monophosphate phosphohydrolase | H2O + IMP → Phosphate + Inosine | cytosol | 3.1.3.99, 3.1.3.5 | (bin85.fa_assembly.RAST.CDS.1083_mRNA and bin85.fa_assembly.RAST.CDS.1083 and bin85.fa_assembly.RAST.CDS.1084 and bin85.fa_assembly.RAST.CDS.1084_mRNA and bin85.fa_assembly.RAST.CDS.1708 and bin85.fa_assembly.RAST.CDS.1707) or (bin85.fa_assembly.RAST.CDS.1402_mRNA and bin85.fa_assembly.RAST.CDS.1402) | -
IMP:NAD+ oxidoreductase | H2O + NAD + IMP ⇌ NADH + H+ + XMP | cytosol | 1.1.1.205 | bin85.fa_assembly.RAST.CDS.957 | -
Xanthosine 5'-phosphate phosphohydrolase | H2O + XMP → Phosphate + Xanthosine | cytosol | 3.1.3.5 | (bin85.fa_assembly.RAST.CDS.1083_mRNA and bin85.fa_assembly.RAST.CDS.1083 and bin85.fa_assembly.RAST.CDS.1084 and bin85.fa_assembly.RAST.CDS.1084_mRNA and bin85.fa_assembly.RAST.CDS.1708 and bin85.fa_assembly.RAST.CDS.1707) or (bin85.fa_assembly.RAST.CDS.1402_mRNA and bin85.fa_assembly.RAST.CDS.1402) | -
Xanthosine:orthophosphate ribosyltransferase | Phosphate + Xanthosine ⇌ XAN + Ribose 1-phosphate | cytosol | 2.4.2.1, 2.4.2.- | bin85.fa_assembly.RAST.CDS.1789 and bin85.fa_assembly.RAST.CDS.1789_mRNA and bin85.fa_assembly.RAST.CDS.2108 and bin85.fa_assembly.RAST.CDS.2108_mRNA | -
hypoxanthine:NAD+ oxidoreductase | H2O + NAD + HYXN ⇌ NADH + H+ + XAN | cytosol | 1.17.1.4 | bin85.fa_assembly.RAST.CDS.131 and bin85.fa_assembly.RAST.CDS.131_mRNA | -
xanthine:NAD+ oxidoreductase | H2O + NAD + XAN → NADH + H+ + Urate | cytosol | 1.1.1.204, 1.17.1.4 | bin85.fa_assembly.RAST.CDS.131 and bin85.fa_assembly.RAST.CDS.131_mRNA | -
Deoxyinosine:orthophosphate ribosyltransferase | Phosphate + Deoxyinosine ⇌ HYXN + deoxyribose-1-phosphate | cytosol | 2.4.2.1, 2.4.2.4 | bin85.fa_assembly.RAST.CDS.1789 and bin85.fa_assembly.RAST.CDS.1789_mRNA and bin85.fa_assembly.RAST.CDS.2108 and bin85.fa_assembly.RAST.CDS.2108_mRNA | -
guanosine-3',5'-bis(diphosphate) 3'-diphosphohydrolase | H2O + Guanosine 3',5'-bis(diphosphate) → PPi + GDP | cytosol | 3.1.7.2 | bin85.fa_assembly.RAST.CDS.1391 and bin85.fa_assembly.RAST.CDS.266 and bin85.fa_assembly.RAST.CDS.394 | -
Inosine 5'-triphosphate pyrophosphohydrolase | H2O + ITP → PPi + 2 H+ + IMP | cytosol | 3.6.1.8, 3.6.1.-, 3.6.1.19 | bin85.fa_assembly.RAST.CDS.211 | -
ATP:AMP phosphotransferase | ATP + AMP + H+ ⇌ 2 ADP | cytosol | 2.7.4.3 | bin85.fa_assembly.RAST.CDS.824 and bin85.fa_assembly.RAST.CDS.824_mRNA | -
2'-Deoxyguanosine 5'-triphosphate:oxydized-thioredoxin 2'-oxidoreductase | GTP + trdrd → H2O + dGTP + trdox | cytosol | 1.17.4.2 | bin85.fa_assembly.RAST.CDS.2304 and bin85.fa_assembly.RAST.CDS.2304_mRNA | -
dGTP triphosphohydrolase | H2O + dGTP ⇌ Deoxyguanosine + Triphosphate | cytosol | 3.1.5.1 | bin85.fa_assembly.RAST.CDS.487 and bin85.fa_assembly.RAST.CDS.487_mRNA | -
ATP:deoxyguanosine 5'-phosphotransferase | ATP + Deoxyguanosine → ADP + H+ + dGMP | cytosol | 2.7.1.113 | bin85.fa_assembly.RAST.CDS.22 or bin85.fa_assembly.RAST.CDS.22 | -
2'-Deoxyguanosine 5'-monophosphate phosphohydrolase | H2O + dGMP → Phosphate + Deoxyguanosine | cytosol | 3.1.3.5 | (bin85.fa_assembly.RAST.CDS.1083_mRNA and bin85.fa_assembly.RAST.CDS.1083 and bin85.fa_assembly.RAST.CDS.1084 and bin85.fa_assembly.RAST.CDS.1084_mRNA and bin85.fa_assembly.RAST.CDS.1708 and bin85.fa_assembly.RAST.CDS.1707) or (bin85.fa_assembly.RAST.CDS.1402_mRNA and bin85.fa_assembly.RAST.CDS.1402) | -
ATP:(d)GMP phosphotransferase | ATP + H+ + dGMP ⇌ ADP + dGDP | cytosol | 2.7.4.12, 2.7.4.8 | bin85.fa_assembly.RAST.CDS.1315 and bin85.fa_assembly.RAST.CDS.1315_mRNA | -
2'-Deoxyguanosine 5'-triphosphate diphosphohydrolase | H2O + dGTP → PPi + 2 H+ + dGMP | cytosol | 3.6.1.-, 3.6.1.19 | bin85.fa_assembly.RAST.CDS.555 and bin85.fa_assembly.RAST.CDS.555_mRNA | -
5-phosphoribosylamine:diphosphate phospho-alpha-D-ribosyltransferase (glutamate-amidating) | H2O + L-Glutamine + PRPP → PPi + L-Glutamate + H+ + 5-Phosphoribosylamine | cytosol | 2.4.2.14 | bin85.fa_assembly.RAST.CDS.1910 and bin85.fa_assembly.RAST.CDS.1910_mRNA | -
5-Phospho-D-ribosylamine:glycine ligase (ADP-forming) | ATP + Glycine + 5-Phosphoribosylamine → ADP + Phosphate + H+ + GAR | cytosol | 6.3.4.13 | bin85.fa_assembly.RAST.CDS.1762_mRNA and bin85.fa_assembly.RAST.CDS.1762 | -
Adenosine 5'-monophosphate phosphohydrolase | H2O + AMP → Phosphate + Adenosine | cytosol | 3.1.3.5 | (bin85.fa_assembly.RAST.CDS.1083_mRNA and bin85.fa_assembly.RAST.CDS.1083 and bin85.fa_assembly.RAST.CDS.1084 and bin85.fa_assembly.RAST.CDS.1084_mRNA and bin85.fa_assembly.RAST.CDS.1708 and bin85.fa_assembly.RAST.CDS.1707) or (bin85.fa_assembly.RAST.CDS.1402_mRNA and bin85.fa_assembly.RAST.CDS.1402) | -
5-carboxyamino-1-(5-phospho-D-ribosyl)imidazole carboxymutase | 5-phosphoribosyl-5-carboxyaminoimidazole ⇌ 5'-Phosphoribosyl-4-carboxy-5-aminoimidazole | cytosol | 5.4.99.18 | bin85.fa_assembly.RAST.CDS.826 and bin85.fa_assembly.RAST.CDS.826_mRNA | -
1-(5-Phosphoribosyl)-5-amino-4-carboxyimidazole:L-aspartate ligase (ADP-forming) | ATP + L-Aspartate + 5'-Phosphoribosyl-4-carboxy-5-aminoimidazole → ADP + Phosphate + H+ + SAICAR | cytosol | 6.3.2.6 | bin85.fa_assembly.RAST.CDS.774 and bin85.fa_assembly.RAST.CDS.774_mRNA | -
ATP:GTP 3'-diphosphotransferase | ATP + GTP → AMP + 2 H+ + Guanosine 5'-triphosphate,3'-diphosphate | cytosol | 2.7.6.5 | bin85.fa_assembly.RAST.CDS.1391 and bin85.fa_assembly.RAST.CDS.266 and bin85.fa_assembly.RAST.CDS.394 | -
ATP diphosphate-lyase (cyclizing; 3',5'-cyclic-AMP-forming) | ATP → PPi + H+ + cAMP | cytosol | 4.6.1.1 | bin85.fa_assembly.RAST.CDS.882_mRNA and bin85.fa_assembly.RAST.CDS.882 | -
2',3'-Cyclic AMP 3'-nucleotidohydrolase | H2O + 2',3'-Cyclic AMP → H+ + 3'-AMP | cytosol | 3.1.4.16 | bin85.fa_assembly.RAST.CDS.1708 and bin85.fa_assembly.RAST.CDS.1707 | -
2',3'-Cyclic GMP 3'-nucleotidohydrolase | H2O + 2',3'-Cyclic GMP → H+ + Gp | cytosol | 3.1.4.16 | bin85.fa_assembly.RAST.CDS.1708 and bin85.fa_assembly.RAST.CDS.1707 | -
GTP phosphohydrolase (vesicle-releasing) | H2O + GTP → Phosphate + GDP + H+ | cytosol | 3.6.1.5, 3.6.1.15, 3.6.5.1, 3.6.5.2, 3.6.5.6, 3.6.5.4, 3.6.5.3, 3.6.5.5 | bin85.fa_assembly.RAST.CDS.215_mRNA and bin85.fa_assembly.RAST.CDS.215 | -
GTP diphosphohydrolase (diphosphate-forming) | H2O + GTP → PPi + 2 H+ + GMP | cytosol | 3.6.1.8, 3.6.1.19 | bin85.fa_assembly.RAST.CDS.555 and bin85.fa_assembly.RAST.CDS.555_mRNA | -
2'-Deoxyguanosine 5'-diphosphate:oxidized-thioredoxin 2'-oxidoreductase | GDP + trdrd → H2O + dGDP + trdox | cytosol | 1.17.4.1 | bin85.fa_assembly.RAST.CDS.2082 and bin85.fa_assembly.RAST.CDS.84 | -
ATP diphosphohydrolase (diphosphate-forming) | H2O + ATP → PPi + AMP + 2 H+ | cytosol | 3.6.1.8 | bin85.fa_assembly.RAST.CDS.555 and bin85.fa_assembly.RAST.CDS.555_mRNA | -
2'-Deoxyinosine-5'-triphosphate pyrophosphohydrolase | H2O + dITP → PPi + 2 H+ + dIMP | cytosol | 3.6.1.-, 3.6.1.19 | bin85.fa_assembly.RAST.CDS.211 | -
2'-Deoxyadenosine 5'-triphosphate:oxydized-thioredoxin 2'-oxidoreductase | ATP + trdrd → H2O + dATP + trdox | cytosol | 1.17.4.2 | bin85.fa_assembly.RAST.CDS.2304 and bin85.fa_assembly.RAST.CDS.2304_mRNA | -
rxn04457 | 5-Hydroxy-2-oxo-4-ureido-2,5-dihydro-1H-imidazole-5-carboxylate → CO2 + (R)-Allantoin | cytosol | - | - | -
ATP hydrolysis | ATP + H2O → ADP + Phosphate + H+ | cytosol | 3.6.3.39, 3.6.4.7, 3.6.3.35, 3.6.3.21, 3.6.3.41, 3.6.3.5, 3.6.3.9, 3.6.3.24, 3.6.3.50, 3.6.4.9, 3.6.3.22, 3.6.3.46, 3.6.3.26, 3.6.3.23, 3.6.3.19, 3.6.3.18, 3.6.3.11, 3.6.3.55, 3.6.3.10, 3.6.4.6, 3.6.3.14, 3.6.4.12, 3.6.3.1, 3.6.4.4, 3.6.3.54, 3.6.3.28, 3.6.4.2, 3.6.3.7, 3.6.3.29, 3.6.4.3, 3.6.3.43, 3.6.4.5, 3.6.3.12, 3.6.3.38, 3.6.3.6, 3.6.3.16, 3.6.3.31, 3.6.3.3, 3.6.3.8, 3.6.4.8, 3.6.1.3, 3.6.3.27, 3.6.1.15, 3.6.4.10, 3.6.3.33, 3.6.3.49, 3.6.3.2, 3.6.3.36, 3.6.3.4, 3.6.3.25, 3.6.3.47, 3.6.3.51, 3.6.3.52, 3.6.3.34, 3.6.1.5, 3.6.4.11, 3.6.3.30, 3.6.4.13, 3.6.3.15, 3.6.3.17, 3.6.3.40, 3.6.3.32, 3.6.1.8, 3.6.3.42, 3.6.3.48, 3.6.4.1, 3.6.3.20, 3.6.3.53, 3.6.3.44, 3.6.3.37 | - | -
ATP:GDP phosphotransferase | ATP + GDP → ADP + GTP | cytosol | 2.7.4.6 | - | -
ATP:deoxyadenosine 5'-phosphotransferase | ATP + Deoxyadenosine → ADP + H+ + dAMP | cytosol | 2.7.1.76 | bin85.fa_assembly.RAST.CDS.22 | -
ATP:dAMP phosphotransferase | ATP + H+ + dAMP ⇌ ADP + dADP | cytosol | 2.7.4.3, 2.7.4.11 | bin85.fa_assembly.RAST.CDS.824 and bin85.fa_assembly.RAST.CDS.824_mRNA | -
2'-Deoxyadenosine 5'-monophosphate phosphohydrolase | H2O + dAMP → Phosphate + Deoxyadenosine | cytosol | 3.1.3.5 | (bin85.fa_assembly.RAST.CDS.1083_mRNA and bin85.fa_assembly.RAST.CDS.1083 and bin85.fa_assembly.RAST.CDS.1084 and bin85.fa_assembly.RAST.CDS.1084_mRNA and bin85.fa_assembly.RAST.CDS.1708 and bin85.fa_assembly.RAST.CDS.1707) or (bin85.fa_assembly.RAST.CDS.1402_mRNA and bin85.fa_assembly.RAST.CDS.1402) | -